Murein Recycling in Escherichia coli (genome 562.61462)
Subsystem of BiGGr 562_61462, a genome-scale metabolic model of Escherichia coli (genome 562.61462). It holds 5 reactions and 5 genes.
The model file names no subsystems; reactions are grouped by the subsystem or pathway that their identifiers have in BiGG, VMH, KEGG or MetaCyc, so a group may be only a fragment of its pathway.

- N-acetyl-D-glucosamine + ATP(4-) -> N-acetyl-D-glucosamine 6-phosphate(2-) + ADP(3-) + hydron in the cytosol. N-acetylglucosamine kinase (EC 2.7.1.59), encoded by NKLFFJBJ_01355.
- L-alanyl-D-glutamate(1-) <-> L-alanyl-L-glutamate(1-) in the cytosol. L-alanyl-gamma-glutamate epimerase (EC 5.1.1.20), encoded by NKLFFJBJ_01663.
- L-alanyl-L-glutamate(1-) + H2O -> L-alanine + L-glutamate(1-) in the cytosol. L-alanyl-gamma-L-glutamate peptidase (EC 3.4.13.18), encoded by NKLFFJBJ_00425.
- 1,6-anhydro-N-acetyl-beta-muramate + ATP(4-) + H2O -> N-acetyl-beta-muramate 6-phosphate + ADP(3-) + hydron in the cytosol. 1,6-anhydrous-N-Acetylmuramate kinase, encoded by NKLFFJBJ_01973.
- D-alanyl-D-alanine zwitterion + H2O -> 2 D-alanine in the cytosol. D-alanine-D-alanine dipeptidase (EC 3.4.13.22), encoded by NKLFFJBJ_01832.

Genes: NKLFFJBJ_01355, NKLFFJBJ_01663, NKLFFJBJ_00425, NKLFFJBJ_01973, NKLFFJBJ_01832